Model Exported from COBRA Toolbox (hongzhonglu/yeast_GEM_multi_omics_analysis): Sphingolipid metabolism
Organism: Saccharomyces cerevisiae S288C
19 reactions and 8 genes.

reaction | equation | compartment | EC | gene rule | PMID
r_0041: 3-dehydrosphinganine reductase | 3-ketosphinganine + H+ + NADPH → NADP(+) + sphinganine | cytoplasm | - | TSC10 [YBR265W] | -
r_0340: dihydroceramidase | lignoceric acid + sphinganine ⇌ ceramide-1 (C24) + H2O | cytoplasm | - | YDC1 [YPL087W] | -
r_0259: ceramide-1 hydroxylase (24C) | ceramide-1 (C24) + H+ + NADPH + oxygen → ceramide-2 (C24) + H2O + NADP(+) | cytoplasm | - | SUR2 [YDR297W] | -
r_0267: ceramide-3 synthase (24C) | ceramide-2 (C24) + H+ + NADPH + oxygen → ceramide-3 (C24) + H2O + NADP(+) | cytoplasm | - | SCS7 [YMR272C] | -
r_0269: ceramide-4 synthase (24C) | ceramide-3 (C24) + H+ + NADPH + oxygen → ceramide-4 (C24) + H2O + NADP(+) | cytoplasm | - | SCS7 [YMR272C] | -
r_0342: dihydroceramidase | ceramide-2 (C24) + H2O → lignoceric acid + phytosphingosine | cytoplasm | - | YDC1 [YPL087W] | -
r_0919: phytoceramidase | lignoceric acid + phytosphingosine → ceramide-2 (C24) + H2O | cytoplasm | - | YPC1 [YBR183W] | -
r_1006: sphingolipid long chain base kinase (phytosphingosine) | ATP + phytosphingosine → ADP + H+ + phytosphingosine 1-phosphate | cytoplasm | - | LCB5 [YLR260W] or LCB4 [YOR171C] | -
r_0260: ceramide-1 hydroxylase (24C) | ceramide-1 (C24) + H+ + NADPH + oxygen → ceramide-2' (C24) + H2O + NADP(+) | cytoplasm | - | SCS7 [YMR272C] | -
r_0341: dihydroceramidase | cerotic acid + sphinganine ⇌ ceramide-1 (C26) + H2O | cytoplasm | - | YDC1 [YPL087W] | -
r_0261: ceramide-1 hydroxylase (26C) | ceramide-1 (C26) + H+ + NADPH + oxygen → ceramide-2 (C26) + H2O + NADP(+) | cytoplasm | - | SUR2 [YDR297W] | -
r_0268: ceramide-3 synthase (26C) | ceramide-2 (C26) + H+ + NADPH + oxygen → ceramide-3 (C26) + H2O + NADP(+) | cytoplasm | - | SCS7 [YMR272C] | -
r_0270: ceramide-4 synthase (26C) | ceramide-3 (C26) + H+ + NADPH + oxygen → ceramide-4 (C26) + H2O + NADP(+) | cytoplasm | - | SCS7 [YMR272C] | -
r_0343: dihydroceramidase | ceramide-2 (C26) + H2O → cerotic acid + phytosphingosine | cytoplasm | - | YDC1 [YPL087W] | -
r_0262: ceramide-1 hydroxylase (26C) | ceramide-1 (C26) + H+ + NADPH + oxygen → ceramide-2' (C26) + H2O + NADP(+) | cytoplasm | - | SCS7 [YMR272C] | -
r_0922: phytosphingosine synthesis | H+ + NADPH + oxygen + sphinganine → H2O + NADP(+) + phytosphingosine | cytoplasm | - | SUR2 [YDR297W] | -
r_1007: sphingolipid long chain base kinase (sphinganine) | ATP + sphinganine → ADP + H+ + sphinganine 1-phosphate | cytoplasm | - | LCB5 [YLR260W] or LCB4 [YOR171C] | -
r_4295: 2-Propyn-1-al:NAD+ oxidoreductase | H2O + NAD + 2-Propynal ⇌ 2 H+ + NADH + Propynoate | cytoplasm | - | HFD1 [YMR110C] | -
r_4300: 3alpha,7alpha-Dihydroxy-5beta-cholestan-26-al:NAD+ oxidoreductase | H2O + NAD + 3alpha,7alpha-Dihydroxy-5beta-cholestan-26-al ⇌ 2 H+ + NADH + 3alpha,7alpha-Dihydroxy-5beta-cholestanate | cytoplasm | - | HFD1 [YMR110C] | -

Genes: TSC10, SUR2, SCS7, YDC1, YPC1, LCB5, LCB4, HFD1